Thiamine metabolism in an organism or community that the file does not name
Subsystem of SRR9205796.asm1 (Gibbons-Lab/2021_microbiome_course_data), a genome-scale metabolic model of an organism or community that the file does not name. It holds 5 reactions and 3 genes.
The model file names no subsystems; reactions are grouped by the subsystem or pathway that their identifiers have in BiGG, VMH, KEGG or MetaCyc, so a group may be only a fragment of its pathway.

reaction | equation | compartment | EC | gene rule | PMID
AHMMPS: 4 amino 5 hydroxymethyl 2 methylpyrimidine synthetase | 5-amino-1-(5-phospho-D-ribosyl)imidazole + 2 H+ → 4-Amino-5-hydroxymethyl-2-methylpyrimidine + Glycolaldehyde + Phosphate | cytosol | - | k141_99_160 | -
THMP: Thiamin phosphatase | H2O + Thiamin monophosphate → Phosphate + Thiamin | cytosol | 3.1.3.2 | - | -
TMDPK: Thiamine diphosphokinase | ATP + Thiamin → AMP + H+ + Thiamine diphosphate | cytosol | 2.7.6.2 | k141_36_12 | -
TMN: Thiaminase | H2O + Thiamin → 4-Amino-5-hydroxymethyl-2-methylpyrimidine + 4-Methyl-5-(2-hydroxyethyl)-thiazole + H+ | cytosol | 3.5.99.2 | - | -
THZSN_1: Thiazole synthesis from xylulose | L-Cysteine + 1-deoxy-D-xylulose + Oxidized ferredoxin + L-Tyrosine → 4-Hydroxy-benzyl alcohol + 4-Methyl-5-(2-hydroxyethyl)-thiazole + CO2 + Reduced ferredoxin + H2O + 2 H+ + Ammonium + Pyruvate | cytosol | - | k141_99_159 | -